Ubiquinone and other terpenoid-quinone biosynthesis in Acinetobacter baumannii AB 1595 8
Subsystem of AGORA2 Acinetobacter baumannii AB 1595 8, a genome-scale metabolic model of Acinetobacter baumannii AB 1595 8, version 2.01. It holds 20 reactions and 8 genes.

reaction | equation | compartment | EC | gene rule | PMID
AMMQT8r: S-adenosylmethione:2-demthylmenaquinone methyltransferase (menaquinone 8) | 2-Demethylmenaquinone 8 + S-Adenosyl-L-methionine ⇌ S-Adenosyl-L-homocysteine + H+ + Menaquinone 8 | cytosol | - | 1221248.3.614.peg | -
DMQMT2: 3-demethylubiquinone-9 3-o-methyltransferase | S-Adenosyl-L-methionine + 2-Octaprenyl-3-methyl-5-hydroxy-6-methoxy-1,4-benzoquinone ⇌ S-Adenosyl-L-homocysteine + Ubiquinone-8 | cytosol | 2.1.1.64 | 1221248.3.2571_11.peg or 1221248.3.2571_11.peg | -
CHRPL: Chorismate pyruvate lyase | chorismate → 4-hydroxybenzoate + Pyruvate | cytosol | 4.1.3.40 | 1221248.3.2625_1.peg | -
HBZOPT: Hydroxybenzoate octaprenyltransferase | 4-hydroxybenzoate + all-trans-Octaprenyl diphosphate → 3-Octaprenyl-4-hydroxybenzoate + Diphosphate | cytosol | 2.5.1.39 | 1221248.3.2626_4.peg | -
OPHBDC: Octaprenyl-hydroxybenzoate decarboxylase | 3-Octaprenyl-4-hydroxybenzoate + H+ → 2-Octaprenylphenol + CO2 | cytosol | 4.1.1.- | 1221248.3.617_7.peg | -
NOPHMO: R04987 | 2-Octaprenylphenol + H+ + NADPH + O2 → 2-Octaprenyl-6-hydroxyphenol + H2O + NADP+ | cytosol | 1.14.13.- | 1221248.3.3153.peg | -
OHPHM: 2-octaprenyl-6-hydroxyphenol methylase | 2-Octaprenyl-6-hydroxyphenol + S-Adenosyl-L-methionine → 2-Octaprenyl-6-methoxyphenol + S-Adenosyl-L-homocysteine + H+ | cytosol | 2.1.1.222, 2.1.1.64 | 1221248.3.2571_11.peg or 1221248.3.2571_11.peg | -
2OMPHH: 2-octaprenyl-6-methoxyphenol hydroxylase | 2-Octaprenyl-6-methoxyphenol + O2 → 2-Octaprenyl-6-methoxy-1,4-benzoquinone + H2O | cytosol | 1.14.13.- | 1221248.3.3152.peg | -
OMPHHX3: 2-octaprenyl-6-methoxyphenol hydroxylase (anaerobic) | 2-Octaprenyl-6-methoxyphenol + 2 ATP + 3 H2O + NAD+ → 2-Octaprenyl-6-methoxy-1,4-benzoquinol + 2 ADP + 3 H+ + NADH + 2 phosphate | cytosol | 1.14.13.- | - | -
OMBZLM: 2-Octaprenyl-6-methoxy-benzoquinol methylase | 2-Octaprenyl-6-methoxy-1,4-benzoquinol + S-Adenosyl-L-methionine → 2-Octaprenyl-3-methyl-6-methoxy- 1,4-benzoquinol + S-Adenosyl-L-homocysteine + H+ | cytosol | 2.1.1.201 | - | -
OMMBLHX3: 2-Octaprenyl-3-methyl-6-methoxy-1,4-benzoquinol hydroxylase (anaerobic) | 2-Octaprenyl-3-methyl-6-methoxy- 1,4-benzoquinol + 2 ATP + 3 H2O + NAD+ → 2-Octaprenyl-3-methyl-5-hydroxy-6-methoxy-1,4-benzoquinol + 2 ADP + 3 H+ + NADH + 2 phosphate | cytosol | 1.14.13.- | - | -
DMQMT: 3-Dimethylubiquinonol 3-methyltransferase | 2-Octaprenyl-3-methyl-5-hydroxy-6-methoxy-1,4-benzoquinol + S-Adenosyl-L-methionine → S-Adenosyl-L-homocysteine + H+ + Ubiquinol-8 | cytosol | 2.1.1.64 | - | -
OPHHX3: 2-Octaprenylphenol hydroxylase (anaerobic) | 2-Octaprenylphenol + 2 ATP + 3 H2O + NAD+ → 2-Octaprenyl-6-hydroxyphenol + 2 ADP + 3 H+ + NADH + 2 phosphate | cytosol | - | - | -
2S6HCC: 2 succinyl 6 hydroxy 2 4 cyclohexadiene 1 carboxylate synthase | 2-Oxoglutarate + H+ + Isochorismate ⇌ 2-Succinyl-6-hydroxy-2,4-cyclohexadiene-1-carboxylate + CO2 + Pyruvate | cytosol | 4.2.99.20, 2.2.1.9 | - | -
SUCBZS: O-succinylbenzoate-CoA synthase | 2-Succinyl-6-hydroxy-2,4-cyclohexadiene-1-carboxylate → H2O + o-Succinylbenzoate | cytosol | 4.2.1.- | - | -
SUCBZL: o-succinylbenzoate-CoA ligase | ATP + CoA + o-Succinylbenzoate → AMP + Diphosphate + O-Succinylbenzoyl-CoA | cytosol | 6.2.1.26 | - | -
NPHS: naphthoate synthase | O-Succinylbenzoyl-CoA → CoA + 1,4-Dihydroxy-2-naphthoate | cytosol | 4.1.3.36 | - | -
DHNAOT4: 1,4-dihydroxy-2-naphthoate octaprenyltransferase | 1,4-Dihydroxy-2-naphthoate + H+ + all-trans-Octaprenyl diphosphate → 2-Demethylmenaquinol 8 + CO2 + Diphosphate | cytosol | 2.5.1.74 | - | -
AMMQLT8: S-adenosylmethione:2-demthylmenaquinole methyltransferase (menaquinone 8) | 2-Demethylmenaquinol 8 + S-Adenosyl-L-methionine → S-Adenosyl-L-homocysteine + H+ + Menaquinol 8 | cytosol | 2.1.1.163 | - | -
ICHORS: isochorismate synthase | chorismate ⇌ Isochorismate | cytosol | 5.4.99.6 | B744_RS0116870 | -

Genes: 1221248.3.3152.peg, 1221248.3.614.peg, 1221248.3.2625_1.peg, 1221248.3.2571_11.peg, 1221248.3.2626_4.peg, B744_RS0116870, 1221248.3.3153.peg, 1221248.3.617_7.peg